47671.4 (emmamglass/ProbioticsAndWomensHealth): Tryptophan metabolism
Organism: Lautropia mirabilis
5 reactions and 8 genes.
The model file names no subsystems; reactions are grouped by the subsystem or pathway that their identifiers have in BiGG, VMH, KEGG or MetaCyc, so a group may be only a fragment of its pathway.
Identifiers like lmir:NCTC12852_01820 are KEGG genes, often of other species, which seem to stand in for this genome's matching genes.

1. 2-Oxoadipate Dehydrogenase Complex (rxn33618_c), EC 1.2.4.2, 1.8.1.4, 2.3.1.61
   2-Oxoadipate + NAD + CoA <=> Glutaryl-CoA + NADH + CO2  (cytosol)
   Genes: lmir:NCTC12852_01820

2. Hydorogen-peroxide:hydrogen-peroxide oxidoreductase (rxn11962_c), EC 1.11.1.21, 1.11.1.6
   2 3-Hydroxyanthranilate + 4 O2 => 2 O2- + Cinnavalininate + 2 H2O2 + 2 H+  (cytosol)
   Genes: lmir:NCTC12852_02068 or rsa:RSal33209_0845

3. Indole Acetamide Hydrolase (rxn38702_c), EC 3.5.1.4
   Indole-3-acetamide + H2O => Indoleacetate + NH3  (cytosol)
   Genes: lagg:B0E33_10030 or grl:LPB144_02090 or vei:Veis_0353

4. 3-Indoleacetonitrile aminohydrolase (rxn38356_c), EC 3.5.5.1
   3-Indoleacetonitrile + 2 H2O <=> NH3 + Indoleacetate  (cytosol)
   Genes: dar:Daro_3329

5. 2-Aminomuconate Aminohydrolase (rxn02743_c), EC 3.5.99.5
   o-Aminomuconate + H2O => 4-Oxalocrotonate + NH3  (cytosol)
   Genes: sufl:FIL70_14010